Transport in Furfurilactobacillus rossiae DSM 15814
Subsystem of Lactobacillus rossiae DSM 15814 (Tjmoutinho/Lactobacillus), a genome-scale metabolic model of Furfurilactobacillus rossiae DSM 15814. It holds 113 reactions and 95 genes.
The model file names no subsystems; reactions are grouped by the subsystem or pathway that their identifiers have in BiGG, VMH, KEGG or MetaCyc, so a group may be only a fragment of its pathway.

reaction | equation | compartment | EC | gene rule | PMID
hydrogenase (ubiquinone-8: 2 protons) | 2 H+ [cytosol] + H2 [cytosol] + Ubiquinone-8 [cytosol] → 2 H+ [extracellular] + Ubiquinol-8 [cytosol] | several | 1.18.99.1 | 1114972_._6_._peg_._2087 | -
L-methionine R-oxide transport via ABC system | H2O [cytosol] + ATP [cytosol] + L-methionine R-oxide [extracellular] → ADP [cytosol] + Phosphate [cytosol] + H+ [cytosol] + L-methionine R-oxide [cytosol] | several | - | (1114972_._6_._peg_._2309 or 1114972_._6_._peg_._2458 or 1114972_._6_._peg_._465) and 1114972_._6_._peg_._2307 | -
Lead (Pb+2) ABC transporter | H2O [cytosol] + ATP [cytosol] + Pb [cytosol] → ADP [cytosol] + Phosphate [cytosol] + H+ [cytosol] + Pb [extracellular] | several | - | 1114972_._6_._peg_._1048 or 1114972_._6_._peg_._1364 or 1114972_._6_._peg_._1368 or 1114972_._6_._peg_._1465 or 1114972_._6_._peg_._2680 or 1114972_._6_._peg_._953 | -
glycine transport in/out via proton symport | Glycine [extracellular] + H+ [extracellular] ⇌ Glycine [cytosol] + H+ [cytosol] | several | 2.A.3.1.- | 1114972_._6_._peg_._1494 or 1114972_._6_._peg_._2710 or 1114972_._6_._peg_._529 | -
oligopeptide-transporting ATPase | H2O [cytosol] + ATP [cytosol] + L-alanylglycine [extracellular] → ADP [cytosol] + Phosphate [cytosol] + H+ [cytosol] + L-alanylglycine [cytosol] | several | 3.6.3.23, 3.A.1.5.- | (1114972_._6_._peg_._1869 or 1114972_._6_._peg_._766) or (1114972_._6_._peg_._1867 or 1114972_._6_._peg_._764) or (1114972_._6_._peg_._1870 or 1114972_._6_._peg_._765) or (1114972_._6_._peg_._1113 or 1114972_._6_._peg_._1866 or 1114972_._6_._peg_._236 or 1114972_._6_._peg_._2417 or 1114972_._6_._peg_._758 or 1114972_._6_._peg_._762 or 1114972_._6_._peg_._866) | -
Dipeptide transport via ABC system (ala-thr) | H2O [cytosol] + ATP [cytosol] + ala-L-Thr-L [extracellular] → ADP [cytosol] + Phosphate [cytosol] + H+ [cytosol] + ala-L-Thr-L [cytosol] | several | 3.A.1.5.- | (1114972_._6_._peg_._1869 or 1114972_._6_._peg_._766) or (1114972_._6_._peg_._1867 or 1114972_._6_._peg_._764) or (1114972_._6_._peg_._1870 or 1114972_._6_._peg_._765) or (1114972_._6_._peg_._1113 or 1114972_._6_._peg_._1866 or 1114972_._6_._peg_._236 or 1114972_._6_._peg_._2417 or 1114972_._6_._peg_._758 or 1114972_._6_._peg_._762 or 1114972_._6_._peg_._866) | -
Transport of putrescine, extracellular | H+ [extracellular] + Putrescine [extracellular] → H+ [cytosol] + Putrescine [cytosol] | several | - | 1114972_._6_._peg_._24 | -
putrescine/ornithine antiporter | Ornithine [cytosol] + Putrescine [extracellular] ⇌ Ornithine [extracellular] + Putrescine [cytosol] | several | - | 1114972_._6_._peg_._24 | -
arginine/ornithine antiporter | L-Arginine [extracellular] + Ornithine [cytosol] ⇌ L-Arginine [cytosol] + Ornithine [extracellular] | several | - | 1114972_._6_._peg_._2186 or 1114972_._6_._peg_._2192 | -
Dipeptide transport via ABC system (ala-glu) | H2O [cytosol] + ATP [cytosol] + ala-L-glu-L [extracellular] → ADP [cytosol] + Phosphate [cytosol] + H+ [cytosol] + ala-L-glu-L [cytosol] | several | 3.A.1.5.- | (1114972_._6_._peg_._1869 or 1114972_._6_._peg_._766) or (1114972_._6_._peg_._1867 or 1114972_._6_._peg_._764) or (1114972_._6_._peg_._1870 or 1114972_._6_._peg_._765) or (1114972_._6_._peg_._1113 or 1114972_._6_._peg_._1866 or 1114972_._6_._peg_._236 or 1114972_._6_._peg_._2417 or 1114972_._6_._peg_._758 or 1114972_._6_._peg_._762 or 1114972_._6_._peg_._866) | -
salicin transport via PEP:Pyr PTS | Phosphoenolpyruvate [cytosol] + Salicin [extracellular] ⇌ Pyruvate [cytosol] + Salicin-6P [cytosol] | several | - | 1114972_._6_._peg_._1906 | -
D-glucosamine transport via PEP:Pyr PTS | Phosphoenolpyruvate [cytosol] + GLUM [extracellular] ⇌ Pyruvate [cytosol] + D-Glucosamine phosphate [cytosol] | several | - | 1114972_._6_._peg_._1906 | -
D-fructose transport via PEP:Pyr PTS | Phosphoenolpyruvate [cytosol] + D-Fructose [extracellular] ⇌ Pyruvate [cytosol] + D-fructose-1-phosphate [cytosol] | several | - | 1114972_._6_._peg_._1906 | -
mannitol transport via PEP:Pyr PTS | Phosphoenolpyruvate [cytosol] + D-Mannitol [extracellular] ⇌ Pyruvate [cytosol] + D-mannitol-1-phosphate [cytosol] | several | - | 1114972_._6_._peg_._1906 | -
maltose transport via PEP:Pyr PTS | Phosphoenolpyruvate [cytosol] + Maltose [extracellular] ⇌ Pyruvate [cytosol] + maltose-6-phosphate [cytosol] | several | - | 1114972_._6_._peg_._1906 | -
sucrose transport via PEP:Pyr PTS | Phosphoenolpyruvate [cytosol] + Sucrose [extracellular] ⇌ Pyruvate [cytosol] + 6-Phosphosucrose [cytosol] | several | - | 1114972_._6_._peg_._1906 | -
Galactitol transport via PEP:Pyr PTS | Phosphoenolpyruvate [cytosol] + Dulcose [extracellular] ⇌ Pyruvate [cytosol] + Galactitol 1-phosphate [cytosol] | several | - | (1114972_._6_._peg_._1098 or 1114972_._6_._peg_._2640) and 1114972_._6_._peg_._1099 and 1114972_._6_._peg_._1906 | -
N-Acetyl-D-glucosamine transport via PEP:Pyr PTS | Phosphoenolpyruvate [cytosol] + N-Acetyl-D-glucosamine [extracellular] ⇌ Pyruvate [cytosol] + N-Acetyl-D-glucosamine 6-phosphate [cytosol] | several | - | 1114972_._6_._peg_._1906 and 1114972_._6_._peg_._923 and 1114972_._6_._peg_._923 | -
arbutin transport via PEP:Pyr PTS | Phosphoenolpyruvate [cytosol] + Ursin [extracellular] ⇌ Pyruvate [cytosol] + Arbutin-6P [cytosol] | several | - | 1114972_._6_._peg_._1906 | -
D-sorbitol transport via PEP:Pyr PTS | Phosphoenolpyruvate [cytosol] + Sorbitol [extracellular] ⇌ Pyruvate [cytosol] + Sorbitol 6-phosphate [cytosol] | several | - | 1114972_._6_._peg_._1906 | -
D-mannose transport via PEP:Pyr PTS | Phosphoenolpyruvate [cytosol] + D-Mannose [extracellular] ⇌ Pyruvate [cytosol] + D-mannose-6-phosphate [cytosol] | several | - | 1114972_._6_._peg_._2000 or ((1114972_._6_._peg_._1996 or 1114972_._6_._peg_._1997 or 1114972_._6_._peg_._1998) and (1114972_._6_._peg_._1996 or 1114972_._6_._peg_._1997 or 1114972_._6_._peg_._1998) and 1114972_._6_._peg_._1906 and 1114972_._6_._peg_._1999) | -
D-glucose transport via PEP:Pyr PTS | D-Glucose [extracellular] + Phosphoenolpyruvate [cytosol] ⇌ Pyruvate [cytosol] + D-glucose-6-phosphate [cytosol] | several | - | 1114972_._6_._peg_._1906 | -
trehalose transport via PEP:Pyr PTS | Phosphoenolpyruvate [cytosol] + TRHL [extracellular] ⇌ Pyruvate [cytosol] + Trehalose 6-phosphate [cytosol] | several | - | 1114972_._6_._peg_._1906 | -
Cadmium-translocating P-type ATPase | H2O [cytosol] + ATP [cytosol] + Cd2+ [cytosol] → ADP [cytosol] + Phosphate [cytosol] + H+ [cytosol] + Cd2+ [extracellular] | several | 3.6.3.3, 3.6.3.46, 3.A.3.-.- | 1114972_._6_._peg_._1048 or 1114972_._6_._peg_._1364 or 1114972_._6_._peg_._1368 or 1114972_._6_._peg_._1465 or 1114972_._6_._peg_._2680 or 1114972_._6_._peg_._953 | -
H2Ot5 | H2O [cytosol] → H2O [extracellular] | several | - | - | -
Na+/glutamate symport | L-Glutamate [extracellular] + Na+ [extracellular] ⇌ L-Glutamate [cytosol] + Na+ [cytosol] | several | - | 1114972_._6_._peg_._1170 | -
4-aminobutyrate/glutamate antiport | L-Glutamate [extracellular] + GABA [cytosol] ⇌ L-Glutamate [cytosol] + GABA [extracellular] | several | - | 1114972_._6_._peg_._1252 or 1114972_._6_._peg_._2079 | -
NAD(P) transhydrogenase | NADH [cytosol] + NADP [cytosol] + 2 H+ [extracellular] ⇌ NAD [cytosol] + NADPH [cytosol] + 2 H+ [cytosol] | several | 1.6.1.1 | (1114972_._6_._peg_._313 or 1114972_._6_._peg_._314) and 1114972_._6_._peg_._312 | -
oligopeptide-transporting ATPase | H2O [cytosol] + ATP [cytosol] + Cys-Gly [extracellular] → ADP [cytosol] + Phosphate [cytosol] + H+ [cytosol] + Cys-Gly [cytosol] | several | 3.6.3.23, 3.A.1.5.- | (1114972_._6_._peg_._1869 or 1114972_._6_._peg_._766) or (1114972_._6_._peg_._1867 or 1114972_._6_._peg_._764) or (1114972_._6_._peg_._1870 or 1114972_._6_._peg_._765) or (1114972_._6_._peg_._1113 or 1114972_._6_._peg_._1866 or 1114972_._6_._peg_._236 or 1114972_._6_._peg_._2417 or 1114972_._6_._peg_._758 or 1114972_._6_._peg_._762 or 1114972_._6_._peg_._866) | -
D-gluconate transport via proton symport, reversible | H+ [extracellular] + GLCN [extracellular] ⇌ H+ [cytosol] + GLCN [cytosol] | several | - | 1114972_._6_._peg_._2114 or 1114972_._6_._peg_._2115 | -
Ammonia transport via diffusion | NH3 [extracellular] ⇌ NH3 [cytosol] | several | - | 1114972_._6_._peg_._2374 | -
iron (II) transport via ABC system | H2O [cytosol] + ATP [cytosol] + Fe2+ [extracellular] → ADP [cytosol] + Phosphate [cytosol] + H+ [cytosol] + Fe2+ [cytosol] | several | - | 1114972_._6_._peg_._1184 | -
oligopeptide-transporting ATPase | H2O [cytosol] + ATP [cytosol] + Gly-Met [extracellular] → ADP [cytosol] + Phosphate [cytosol] + H+ [cytosol] + Gly-Met [cytosol] | several | 3.6.3.23, 3.A.1.5.- | (1114972_._6_._peg_._1869 or 1114972_._6_._peg_._766) or (1114972_._6_._peg_._1867 or 1114972_._6_._peg_._764) or (1114972_._6_._peg_._1870 or 1114972_._6_._peg_._765) or (1114972_._6_._peg_._1113 or 1114972_._6_._peg_._1866 or 1114972_._6_._peg_._236 or 1114972_._6_._peg_._2417 or 1114972_._6_._peg_._758 or 1114972_._6_._peg_._762 or 1114972_._6_._peg_._866) | -
phosphate-transporting ATPase | H2O [cytosol] + ATP [cytosol] + Phosphate [extracellular] ⇌ ADP [cytosol] + 2 Phosphate [cytosol] + H+ [cytosol] | several | 3.6.3.27, 3.A.1.7.-, 7.3.2.1 | (1114972_._6_._peg_._1628 or 1114972_._6_._peg_._1640) and (1114972_._6_._peg_._1643 or 1114972_._6_._peg_._1644) and 1114972_._6_._peg_._1641 and 1114972_._6_._peg_._1642 | -
nonpolar-amino-acid-transporting ATPase | H2O [cytosol] + ATP [cytosol] + L-Methionine [extracellular] → ADP [cytosol] + Phosphate [cytosol] + L-Methionine [cytosol] + H+ [cytosol] | several | 3.6.3.22 | (1114972_._6_._peg_._2309 or 1114972_._6_._peg_._2458 or 1114972_._6_._peg_._465) and 1114972_._6_._peg_._2307 | -
cytochrome oxidase bo3 (ubiquinol-8: 2.5 protons) | 0.5 O2 [cytosol] + 2.5 H+ [cytosol] + Ubiquinol-8 [cytosol] → H2O [cytosol] + 2.5 H+ [extracellular] + Ubiquinone-8 [cytosol] | several | - | 1114972_._6_._peg_._2087 and 1114972_._6_._peg_._2088 | -
Choline ABC transport | H2O [cytosol] + ATP [cytosol] + Choline sulfate [extracellular] → ADP [cytosol] + Phosphate [cytosol] + H+ [cytosol] + Choline sulfate [cytosol] | several | - | 1114972_._6_._peg_._1502 | -
zinc transport via ABC system | H2O [cytosol] + ATP [cytosol] + Zn2+ [extracellular] → ADP [cytosol] + Phosphate [cytosol] + Zn2+ [cytosol] + H+ [cytosol] | several | 3.A.1.15.-, 7.2.2.s | 1114972_._6_._peg_._2522 | -
choline transport via ABC system | H2O [cytosol] + ATP [cytosol] + Choline [extracellular] → ADP [cytosol] + Phosphate [cytosol] + H+ [cytosol] + Choline [cytosol] | several | - | 1114972_._6_._peg_._1502 | -
oligopeptide-transporting ATPase | H2O [cytosol] + ATP [cytosol] + ala-L-asp-L [extracellular] → ADP [cytosol] + Phosphate [cytosol] + H+ [cytosol] + ala-L-asp-L [cytosol] | several | 3.6.3.23, 3.A.1.5.- | (1114972_._6_._peg_._1869 or 1114972_._6_._peg_._766) or (1114972_._6_._peg_._1867 or 1114972_._6_._peg_._764) or (1114972_._6_._peg_._1870 or 1114972_._6_._peg_._765) or (1114972_._6_._peg_._1113 or 1114972_._6_._peg_._1866 or 1114972_._6_._peg_._236 or 1114972_._6_._peg_._2417 or 1114972_._6_._peg_._758 or 1114972_._6_._peg_._762 or 1114972_._6_._peg_._866) | -
Gly-Phe ABC transporters | H2O [cytosol] + ATP [cytosol] + Gly-Phe [extracellular] → ADP [cytosol] + Phosphate [cytosol] + H+ [cytosol] + Gly-Phe [cytosol] | several | 3.A.1.5.- | (1114972_._6_._peg_._1869 or 1114972_._6_._peg_._766) or (1114972_._6_._peg_._1867 or 1114972_._6_._peg_._764) or (1114972_._6_._peg_._1870 or 1114972_._6_._peg_._765) or (1114972_._6_._peg_._1113 or 1114972_._6_._peg_._1866 or 1114972_._6_._peg_._236 or 1114972_._6_._peg_._2417 or 1114972_._6_._peg_._758 or 1114972_._6_._peg_._762 or 1114972_._6_._peg_._866) | -
D-serine transport via proton symport | H+ [extracellular] + D-Serine [extracellular] ⇌ H+ [cytosol] + D-Serine [cytosol] | several | 2.A.3.1.- | 1114972_._6_._peg_._1494 or 1114972_._6_._peg_._2710 or 1114972_._6_._peg_._529 | -
SERt2 | L-Serine [extracellular] + H+ [extracellular] ⇌ L-Serine [cytosol] + H+ [cytosol] | several | 2.A.42.-.- | 1114972_._6_._peg_._1494 or 1114972_._6_._peg_._2710 or 1114972_._6_._peg_._529 | -
D-xylose transport in via proton symport | H+ [extracellular] + Xylose [extracellular] ⇌ H+ [cytosol] + Xylose [cytosol] | several | - | 1114972_._6_._peg_._945 or (1114972_._6_._peg_._632 or 1114972_._6_._peg_._633 or 1114972_._6_._peg_._946) | -
D-methionine transport via ABC system | H2O [cytosol] + ATP [cytosol] + D-Methionine [extracellular] → ADP [cytosol] + Phosphate [cytosol] + H+ [cytosol] + D-Methionine [cytosol] | several | 7.4.2.j | (1114972_._6_._peg_._2309 or 1114972_._6_._peg_._2458 or 1114972_._6_._peg_._465) and 1114972_._6_._peg_._2307 | -
Butyro-betaine ABC transport | H2O [cytosol] + ATP [cytosol] + Butyro-betaine [extracellular] → ADP [cytosol] + Phosphate [cytosol] + H+ [cytosol] + Butyro-betaine [cytosol] | several | - | (1114972_._6_._peg_._1890 or 1114972_._6_._peg_._2547) and (1114972_._6_._peg_._1890 or 1114972_._6_._peg_._2547) and (1114972_._6_._peg_._1891 or 1114972_._6_._peg_._2546) | -
Gly-Cys ABC transporters | H2O [cytosol] + ATP [cytosol] + Gly-Cys [extracellular] → ADP [cytosol] + Phosphate [cytosol] + H+ [cytosol] + Gly-Cys [cytosol] | several | 3.A.1.5.- | (1114972_._6_._peg_._1869 or 1114972_._6_._peg_._766) or (1114972_._6_._peg_._1867 or 1114972_._6_._peg_._764) or (1114972_._6_._peg_._1870 or 1114972_._6_._peg_._765) or (1114972_._6_._peg_._1113 or 1114972_._6_._peg_._1866 or 1114972_._6_._peg_._236 or 1114972_._6_._peg_._2417 or 1114972_._6_._peg_._758 or 1114972_._6_._peg_._762 or 1114972_._6_._peg_._866) | -
Xanthine ion-coupled transport | H+ [extracellular] + XAN [extracellular] ⇌ H+ [cytosol] + XAN [cytosol] | several | 2.A.40.-.- | 1114972_._6_._peg_._1282 | -
oligopeptide-transporting ATPase | H2O [cytosol] + ATP [cytosol] + Gly-Gln [extracellular] → ADP [cytosol] + Phosphate [cytosol] + H+ [cytosol] + Gly-Gln [cytosol] | several | 3.6.3.23, 3.A.1.5.- | (1114972_._6_._peg_._1869 or 1114972_._6_._peg_._766) or (1114972_._6_._peg_._1867 or 1114972_._6_._peg_._764) or (1114972_._6_._peg_._1870 or 1114972_._6_._peg_._765) or (1114972_._6_._peg_._1113 or 1114972_._6_._peg_._1866 or 1114972_._6_._peg_._236 or 1114972_._6_._peg_._2417 or 1114972_._6_._peg_._758 or 1114972_._6_._peg_._762 or 1114972_._6_._peg_._866) | -
allantoin transport in via proton symport | H+ [extracellular] + Allantoin [extracellular] ⇌ H+ [cytosol] + Allantoin [cytosol] | several | - | 1114972_._6_._peg_._2286 | -
riboflavin transport in via proton symport | H+ [extracellular] + Riboflavin [extracellular] ⇌ H+ [cytosol] + Riboflavin [cytosol] | several | - | 1114972_._6_._peg_._180 | -
ATP phosphohydrolase (disaccharide-importing) | H2O [cytosol] + ATP [cytosol] + Amylotriose [extracellular] → ADP [cytosol] + Phosphate [cytosol] + H+ [cytosol] + Amylotriose [cytosol] | several | 3.6.3.18 | 1114972_._6_._peg_._1895 | -
D-alanine transport via proton symport | H+ [extracellular] + D-Alanine [extracellular] ⇌ H+ [cytosol] + D-Alanine [cytosol] | several | 2.A.3.1.- | (1114972_._6_._peg_._1494 or 1114972_._6_._peg_._2710 or 1114972_._6_._peg_._529) or (1114972_._6_._peg_._1494 or 1114972_._6_._peg_._2710 or 1114972_._6_._peg_._529) | -
D-galactose transport in via proton symport | H+ [extracellular] + Galactose [extracellular] ⇌ H+ [cytosol] + Galactose [cytosol] | several | - | 1114972_._6_._peg_._212 or 1114972_._6_._peg_._2273 | -
cytosine transport in via proton symport | H+ [extracellular] + Cytosine [extracellular] ⇌ H+ [cytosol] + Cytosine [cytosol] | several | - | 1114972_._6_._peg_._2286 | -
Na+/malate symporter | L-Malate [extracellular] + Na+ [extracellular] ⇌ L-Malate [cytosol] + Na+ [cytosol] | several | - | 1114972_._6_._peg_._2351 or 1114972_._6_._peg_._2352 | -
Maltose permease MAL31 | H+ [extracellular] + L-Malate [extracellular] ⇌ H+ [cytosol] + L-Malate [cytosol] | several | 2.A.56.-.- | 1114972_._6_._peg_._2351 or 1114972_._6_._peg_._2352 | -
Thiamine transporter | H+ [extracellular] + Thiamin [extracellular] ⇌ H+ [cytosol] + Thiamin [cytosol] | several | - | 1114972_._6_._peg_._2286 | -
monosaccharide-transporting ATPase | H2O [cytosol] + ATP [cytosol] + Thyminose [extracellular] → ADP [cytosol] + Phosphate [cytosol] + H+ [cytosol] + Thyminose [cytosol] | several | 3.6.3.17 | 1114972_._6_._peg_._2644 and 1114972_._6_._peg_._2645 and 1114972_._6_._peg_._2646 | -
Maltose-ABC transport | H2O [cytosol] + ATP [cytosol] + Maltose [extracellular] → ADP [cytosol] + Phosphate [cytosol] + H+ [cytosol] + Maltose [cytosol] | several | 3.6.3.18, 3.6.3.19, 3.A.1.1.- | 1114972_._6_._peg_._1895 | -
L-lysine reversible transport via proton symport | L-Lysine [extracellular] + H+ [extracellular] ⇌ L-Lysine [cytosol] + H+ [cytosol] | several | - | 1114972_._6_._peg_._2016 or 1114972_._6_._peg_._2181 | -
Glycine betaine transport via ABC system | H2O [cytosol] + ATP [cytosol] + BET [extracellular] → ADP [cytosol] + Phosphate [cytosol] + H+ [cytosol] + BET [cytosol] | several | 3.A.1.12.- | ((1114972_._6_._peg_._1890 or 1114972_._6_._peg_._2547) and (1114972_._6_._peg_._1890 or 1114972_._6_._peg_._2547) and (1114972_._6_._peg_._1891 or 1114972_._6_._peg_._2546)) or (1114972_._6_._peg_._1891 or 1114972_._6_._peg_._2546) | -
Gly-Try ABC transporters | H2O [cytosol] + ATP [cytosol] + Gly-Tyr [extracellular] → ADP [cytosol] + Phosphate [cytosol] + H+ [cytosol] + Gly-Tyr [cytosol] | several | 3.A.1.5.- | (1114972_._6_._peg_._1869 or 1114972_._6_._peg_._766) or (1114972_._6_._peg_._1867 or 1114972_._6_._peg_._764) or (1114972_._6_._peg_._1870 or 1114972_._6_._peg_._765) or (1114972_._6_._peg_._1113 or 1114972_._6_._peg_._1866 or 1114972_._6_._peg_._236 or 1114972_._6_._peg_._2417 or 1114972_._6_._peg_._758 or 1114972_._6_._peg_._762 or 1114972_._6_._peg_._866) | -
ATP phosphohydrolase (ferric-ion-transporting) | H2O [cytosol] + ATP [cytosol] + fe3 [extracellular] → ADP [cytosol] + Phosphate [cytosol] + H+ [cytosol] + fe3 [cytosol] | several | 3.6.3.30, 7.2.2.e | - | -
Proton sodium antiport | H+ [cytosol] + Na+ [extracellular] ⇌ H+ [extracellular] + Na+ [cytosol] | several | - | 1114972_._6_._peg_._2542 or (1114972_._6_._peg_._1025 or 1114972_._6_._peg_._1723) or (1114972_._6_._peg_._1025 or 1114972_._6_._peg_._1723) | -
manganese transport in via proton symport | Mn2+ [extracellular] + H+ [extracellular] → Mn2+ [cytosol] + H+ [cytosol] | several | 2.A.55.-.- | 1114972_._6_._peg_._1737 or 1114972_._6_._peg_._983 | -
cobalt transport in/out via permease (no H+) | Co2+ [cytosol] ⇌ Co2+ [extracellular] | several | - | 1114972_._6_._peg_._1399 | -
arsenobetaine transport in via ABC system | H2O [cytosol] + ATP [cytosol] + ARSENOBETAINE [extracellular] → ADP [cytosol] + Phosphate [cytosol] + H+ [cytosol] + ARSENOBETAINE [cytosol] | several | - | (1114972_._6_._peg_._1890 or 1114972_._6_._peg_._2547) and (1114972_._6_._peg_._1890 or 1114972_._6_._peg_._2547) and (1114972_._6_._peg_._1891 or 1114972_._6_._peg_._2546) | -
L-methionine S-oxide transport via ABC system | H2O [cytosol] + ATP [cytosol] + L-Methionine S-oxide [extracellular] → ADP [cytosol] + Phosphate [cytosol] + H+ [cytosol] + L-Methionine S-oxide [cytosol] | several | - | (1114972_._6_._peg_._2309 or 1114972_._6_._peg_._2458 or 1114972_._6_._peg_._465) and 1114972_._6_._peg_._2307 | -
Transport of a-ketoglutarate, extracellular | 2-Oxoglutarate [extracellular] + H+ [extracellular] ⇌ 2-Oxoglutarate [cytosol] + H+ [cytosol] | several | 2.A.1.6.- | 1114972_._6_._peg_._2351 or 1114972_._6_._peg_._2352 | -
Mercury (Hg+2) ABC transporter | H2O [cytosol] + ATP [cytosol] + Hg2+ [cytosol] → ADP [cytosol] + Phosphate [cytosol] + H+ [cytosol] + Hg2+ [extracellular] | several | - | 1114972_._6_._peg_._1048 or 1114972_._6_._peg_._1364 or 1114972_._6_._peg_._1368 or 1114972_._6_._peg_._1465 or 1114972_._6_._peg_._2680 or 1114972_._6_._peg_._953 | -
oligopeptide-transporting ATPase | H2O [cytosol] + ATP [cytosol] + Ala-Leu [extracellular] → ADP [cytosol] + Phosphate [cytosol] + H+ [cytosol] + Ala-Leu [cytosol] | several | 3.6.3.23, 3.A.1.5.- | (1114972_._6_._peg_._1869 or 1114972_._6_._peg_._766) or (1114972_._6_._peg_._1867 or 1114972_._6_._peg_._764) or (1114972_._6_._peg_._1870 or 1114972_._6_._peg_._765) or (1114972_._6_._peg_._1113 or 1114972_._6_._peg_._1866 or 1114972_._6_._peg_._236 or 1114972_._6_._peg_._2417 or 1114972_._6_._peg_._758 or 1114972_._6_._peg_._762 or 1114972_._6_._peg_._866) | -
ethanolamine transport in/out via proton symport | H+ [extracellular] + Aminoethanol [extracellular] ⇌ H+ [cytosol] + Aminoethanol [cytosol] | several | 2.A.3.5.- | 1114972_._6_._peg_._2194 | -
oligopeptide-transporting ATPase | H2O [cytosol] + ATP [cytosol] + gly-asp-L [extracellular] → ADP [cytosol] + Phosphate [cytosol] + H+ [cytosol] + gly-asp-L [cytosol] | several | 3.6.3.23 | (1114972_._6_._peg_._1869 or 1114972_._6_._peg_._766) or (1114972_._6_._peg_._1867 or 1114972_._6_._peg_._764) or (1114972_._6_._peg_._1870 or 1114972_._6_._peg_._765) or (1114972_._6_._peg_._1113 or 1114972_._6_._peg_._1866 or 1114972_._6_._peg_._236 or 1114972_._6_._peg_._2417 or 1114972_._6_._peg_._758 or 1114972_._6_._peg_._762 or 1114972_._6_._peg_._866) | -
cytochrome oxidase bd (menaquinol-8: 2 protons) | 0.5 O2 [cytosol] + 2 H+ [cytosol] + Menaquinol 8 [cytosol] → H2O [cytosol] + 2 H+ [extracellular] + Menaquinone 8 [cytosol] | several | - | 1114972_._6_._peg_._2087 or 1114972_._6_._peg_._2088 | -
Hypoxanthine ion-coupled transport | H+ [extracellular] + HYXN [extracellular] ⇌ H+ [cytosol] + HYXN [cytosol] | several | - | 1114972_._6_._peg_._2808 or 1114972_._6_._peg_._423 or 1114972_._6_._peg_._966 | -
Crotono-betaine ABC transport | H2O [cytosol] + ATP [cytosol] + crotonobetaine [extracellular] → ADP [cytosol] + Phosphate [cytosol] + H+ [cytosol] + crotonobetaine [cytosol] | several | - | (1114972_._6_._peg_._1890 or 1114972_._6_._peg_._2547) and (1114972_._6_._peg_._1890 or 1114972_._6_._peg_._2547) and (1114972_._6_._peg_._1891 or 1114972_._6_._peg_._2546) | -
Dipeptide transport via ABC system (gly-pro-L) | H2O [cytosol] + ATP [cytosol] + gly-pro-L [extracellular] → ADP [cytosol] + Phosphate [cytosol] + H+ [cytosol] + gly-pro-L [cytosol] | several | 3.A.1.5.- | (1114972_._6_._peg_._1869 or 1114972_._6_._peg_._766) or (1114972_._6_._peg_._1867 or 1114972_._6_._peg_._764) or (1114972_._6_._peg_._1870 or 1114972_._6_._peg_._765) or (1114972_._6_._peg_._1113 or 1114972_._6_._peg_._1866 or 1114972_._6_._peg_._236 or 1114972_._6_._peg_._2417 or 1114972_._6_._peg_._758 or 1114972_._6_._peg_._762 or 1114972_._6_._peg_._866) | -
maltohexaose transport via ABC system | H2O [cytosol] + ATP [cytosol] + Maltohexaose [extracellular] → ADP [cytosol] + Phosphate [cytosol] + H+ [cytosol] + Maltohexaose [cytosol] | several | - | 1114972_._6_._peg_._1895 | -
Gly-Leu ABC transporters | H2O [cytosol] + ATP [cytosol] + Gly-Leu [extracellular] → ADP [cytosol] + Phosphate [cytosol] + H+ [cytosol] + Gly-Leu [cytosol] | several | 3.A.1.5.- | (1114972_._6_._peg_._1869 or 1114972_._6_._peg_._766) or (1114972_._6_._peg_._1867 or 1114972_._6_._peg_._764) or (1114972_._6_._peg_._1870 or 1114972_._6_._peg_._765) or (1114972_._6_._peg_._1113 or 1114972_._6_._peg_._1866 or 1114972_._6_._peg_._236 or 1114972_._6_._peg_._2417 or 1114972_._6_._peg_._758 or 1114972_._6_._peg_._762 or 1114972_._6_._peg_._866) | -
O2 transport via diffusion | O2 [extracellular] ⇌ O2 [cytosol] | several | - | - | -
Dipeptide transport via ABC system (gly-glu) | H2O [cytosol] + ATP [cytosol] + gly-glu-L [extracellular] → ADP [cytosol] + Phosphate [cytosol] + H+ [cytosol] + gly-glu-L [cytosol] | several | - | (1114972_._6_._peg_._1869 or 1114972_._6_._peg_._766) or (1114972_._6_._peg_._1867 or 1114972_._6_._peg_._764) or (1114972_._6_._peg_._1870 or 1114972_._6_._peg_._765) or (1114972_._6_._peg_._1113 or 1114972_._6_._peg_._1866 or 1114972_._6_._peg_._236 or 1114972_._6_._peg_._2417 or 1114972_._6_._peg_._758 or 1114972_._6_._peg_._762 or 1114972_._6_._peg_._866) | -
oligopeptide-transporting ATPase | H2O [cytosol] + ATP [cytosol] + Ala-Gln [extracellular] → ADP [cytosol] + Phosphate [cytosol] + H+ [cytosol] + Ala-Gln [cytosol] | several | 3.6.3.23, 3.A.1.5.- | (1114972_._6_._peg_._1869 or 1114972_._6_._peg_._766) or (1114972_._6_._peg_._1867 or 1114972_._6_._peg_._764) or (1114972_._6_._peg_._1870 or 1114972_._6_._peg_._765) or (1114972_._6_._peg_._1113 or 1114972_._6_._peg_._1866 or 1114972_._6_._peg_._236 or 1114972_._6_._peg_._2417 or 1114972_._6_._peg_._758 or 1114972_._6_._peg_._762 or 1114972_._6_._peg_._866) | -
Uracil permease | H+ [extracellular] + Uracil [extracellular] ⇌ H+ [cytosol] + Uracil [cytosol] | several | 2.A.40.-.- | 1114972_._6_._peg_._2286 or 1114972_._6_._peg_._420 | -
ATP phosphohydrolase (polar-amino-acid-importing) | H2O [cytosol] + ATP [cytosol] + L-Glutamine [extracellular] → ADP [cytosol] + Phosphate [cytosol] + L-Glutamine [cytosol] + H+ [cytosol] | several | 3.6.3.21, 7.4.2.1 | 1114972_._6_._peg_._1877 | -
Dipeptide transport via ABC system (met-ala) | H2O [cytosol] + ATP [cytosol] + met-L-ala-L [extracellular] → ADP [cytosol] + Phosphate [cytosol] + H+ [cytosol] + met-L-ala-L [cytosol] | several | 3.A.1.5.- | (1114972_._6_._peg_._1869 or 1114972_._6_._peg_._766) or (1114972_._6_._peg_._1867 or 1114972_._6_._peg_._764) or (1114972_._6_._peg_._1870 or 1114972_._6_._peg_._765) or (1114972_._6_._peg_._1113 or 1114972_._6_._peg_._1866 or 1114972_._6_._peg_._236 or 1114972_._6_._peg_._2417 or 1114972_._6_._peg_._758 or 1114972_._6_._peg_._762 or 1114972_._6_._peg_._866) | -
Dipeptide transport via ABC system (gly-asn) | H2O [cytosol] + ATP [cytosol] + gly-asn-L [extracellular] → ADP [cytosol] + Phosphate [cytosol] + H+ [cytosol] + gly-asn-L [cytosol] | several | 3.A.1.5.- | (1114972_._6_._peg_._1869 or 1114972_._6_._peg_._766) or (1114972_._6_._peg_._1867 or 1114972_._6_._peg_._764) or (1114972_._6_._peg_._1870 or 1114972_._6_._peg_._765) or (1114972_._6_._peg_._1113 or 1114972_._6_._peg_._1866 or 1114972_._6_._peg_._236 or 1114972_._6_._peg_._2417 or 1114972_._6_._peg_._758 or 1114972_._6_._peg_._762 or 1114972_._6_._peg_._866) | -
Potassium uptake | K+ [extracellular] ⇌ K+ [cytosol] | several | 1.A.1.-.- | 1114972_._6_._peg_._1349 | -
Lactose transport via proton symport | H+ [extracellular] + LACT [extracellular] ⇌ H+ [cytosol] + LACT [cytosol] | several | - | 1114972_._6_._peg_._638 | -
oligopeptide-transporting ATPase | H2O [cytosol] + ATP [cytosol] + Ala-His [extracellular] → ADP [cytosol] + Phosphate [cytosol] + H+ [cytosol] + Ala-His [cytosol] | several | 3.6.3.23, 3.A.1.5.- | (1114972_._6_._peg_._1869 or 1114972_._6_._peg_._766) or (1114972_._6_._peg_._1867 or 1114972_._6_._peg_._764) or (1114972_._6_._peg_._1870 or 1114972_._6_._peg_._765) or (1114972_._6_._peg_._1113 or 1114972_._6_._peg_._1866 or 1114972_._6_._peg_._236 or 1114972_._6_._peg_._2417 or 1114972_._6_._peg_._758 or 1114972_._6_._peg_._762 or 1114972_._6_._peg_._866) | -
thiamine transport via ABC system | H2O [cytosol] + ATP [cytosol] + Thiamin [extracellular] → ADP [cytosol] + Phosphate [cytosol] + H+ [cytosol] + Thiamin [cytosol] | several | 7.6.2.p | 1114972_._6_._peg_._1379 | -
CO2 transporter via diffusion | CO2 [extracellular] ⇌ CO2 [cytosol] | several | - | - | -
spermidine transport via ABC system | H2O [cytosol] + ATP [cytosol] + Spermidine [extracellular] → ADP [cytosol] + Phosphate [cytosol] + H+ [cytosol] + Spermidine [cytosol] | several | 3.6.3.31 | - | -
Branched chain amino acid:H+ symporter (Isoleucine) | H+ [extracellular] + L-Isoleucine [extracellular] → H+ [cytosol] + L-Isoleucine [cytosol] | several | - | - | -
L-valine transport in via proton symport | H+ [extracellular] + L-Valine [extracellular] → H+ [cytosol] + L-Valine [cytosol] | several | - | - | -
folate transport via proton simport | H+ [extracellular] + Folate [extracellular] → H+ [cytosol] + Folate [cytosol] | several | - | - | -
L-tryptophan transport in via proton symport | L-Tryptophan [extracellular] + H+ [extracellular] → L-Tryptophan [cytosol] + H+ [cytosol] | several | 2.A.3.1.- | - | -
NMN permease | Nicotinamide ribonucleotide [extracellular] → Nicotinamide ribonucleotide [cytosol] | several | - | - | -
Cobinamide transport via ABC system | H2O [cytosol] + ATP [cytosol] + Cobinamide [extracellular] → ADP [cytosol] + Phosphate [cytosol] + H+ [cytosol] + Cobinamide [cytosol] | several | 7.6.2.g | - | -
Octadecanoate transport via proton symport | H+ [extracellular] + ocdca [extracellular] → H+ [cytosol] + ocdca [cytosol] | several | - | - | -
Pantothenate sodium symporter | PAN [extracellular] + Na+ [extracellular] → PAN [cytosol] + Na+ [cytosol] | several | - | - | -
chlorideion transport out via diffusion | Cl- [extracellular] → Cl- [cytosol] | several | - | - | -
calcium transport in/out via proton antiporter | Ca2+ [extracellular] + H+ [cytosol] → Ca2+ [cytosol] + H+ [extracellular] | several | 2.A.19.-.- | - | -
Heme transport via ABC system | H2O [cytosol] + ATP [cytosol] + Heme [extracellular] → ADP [cytosol] + Phosphate [cytosol] + Heme [cytosol] + H+ [cytosol] | several | - | - | -
4-Hydroxybenzoate transport via proton symport | H+ [extracellular] + 4-Hydroxybenzoate [extracellular] → H+ [cytosol] + 4-Hydroxybenzoate [cytosol] | several | - | - | -
sulfate transport in via proton symport | Sulfate [extracellular] + H+ [extracellular] → Sulfate [cytosol] + H+ [cytosol] | several | 2.A.53.-.- | - | -
Menaquinone transport | Menaquinone 7 [extracellular] → Menaquinone 7 [cytosol] | several | - | - | -
Copper transport via ABC system | H2O [cytosol] + ATP [cytosol] + Cu2+ [extracellular] → ADP [cytosol] + Phosphate [cytosol] + Cu2+ [cytosol] + H+ [cytosol] | several | - | 1114972_._6_._peg_._1048 or 1114972_._6_._peg_._1364 or 1114972_._6_._peg_._1368 or 1114972_._6_._peg_._1465 or 1114972_._6_._peg_._2680 or 1114972_._6_._peg_._953 | -
Copper-transporting ATPase | H2O [cytosol] + ATP [cytosol] + Cu2+ [cytosol] → ADP [cytosol] + Phosphate [cytosol] + Cu2+ [extracellular] + H+ [cytosol] | several | 3.6.3.-, 3.6.3.4, 3.A.3.-.- | 1114972_._6_._peg_._1048 or 1114972_._6_._peg_._1364 or 1114972_._6_._peg_._1368 or 1114972_._6_._peg_._1465 or 1114972_._6_._peg_._2680 or 1114972_._6_._peg_._953 | -
Mg2+-importing ATPase | H2O [cytosol] + ATP [cytosol] + Mg [extracellular] → ADP [cytosol] + Phosphate [cytosol] + H+ [cytosol] + Mg [cytosol] | several | 3.6.3.2, 7.2.2.m | - | -
magnesium transport in/out via permease (no H+) | Mg [cytosol] ⇌ Mg [extracellular] | several | 1.A.35.-.- | 1114972_._6_._peg_._1399 | -
monosaccharide-transporting ATPase | H2O [cytosol] + ATP [cytosol] + D-Ribose [extracellular] → ADP [cytosol] + Phosphate [cytosol] + H+ [cytosol] + D-Ribose [cytosol] | several | 3.6.3.17 | 1114972_._6_._peg_._2644 and 1114972_._6_._peg_._2645 and 1114972_._6_._peg_._2646 | -
D-ribose transport out via ABC system | H2O [cytosol] + ATP [cytosol] + D-Ribose [cytosol] → ADP [cytosol] + Phosphate [cytosol] + H+ [cytosol] + D-Ribose [extracellular] | several | 3.A.1.2.- | 1114972_._6_._peg_._2644 and 1114972_._6_._peg_._2645 and 1114972_._6_._peg_._2646 | -

Genes: 1114972_._6_._peg_._2087, 1114972_._6_._peg_._2309, 1114972_._6_._peg_._2458, 1114972_._6_._peg_._465, 1114972_._6_._peg_._2307, 1114972_._6_._peg_._1048, 1114972_._6_._peg_._1364, 1114972_._6_._peg_._1368, 1114972_._6_._peg_._1465, 1114972_._6_._peg_._2680, 1114972_._6_._peg_._953, 1114972_._6_._peg_._1494, 1114972_._6_._peg_._2710, 1114972_._6_._peg_._529, 1114972_._6_._peg_._1869, 1114972_._6_._peg_._766, 1114972_._6_._peg_._1867, 1114972_._6_._peg_._764, 1114972_._6_._peg_._1870, 1114972_._6_._peg_._765, 1114972_._6_._peg_._1113, 1114972_._6_._peg_._1866, 1114972_._6_._peg_._236, 1114972_._6_._peg_._2417, 1114972_._6_._peg_._758, 1114972_._6_._peg_._762, 1114972_._6_._peg_._866, 1114972_._6_._peg_._24, 1114972_._6_._peg_._1906, 1114972_._6_._peg_._1170, 1114972_._6_._peg_._313, 1114972_._6_._peg_._314, 1114972_._6_._peg_._312, 1114972_._6_._peg_._2114, 1114972_._6_._peg_._2115, 1114972_._6_._peg_._2374, 1114972_._6_._peg_._2186, 1114972_._6_._peg_._2192, 1114972_._6_._peg_._1184, 1114972_._6_._peg_._1628, 1114972_._6_._peg_._1640, 1114972_._6_._peg_._1643, 1114972_._6_._peg_._1644, 1114972_._6_._peg_._1641, 1114972_._6_._peg_._1642, 1114972_._6_._peg_._2088, 1114972_._6_._peg_._1502, 1114972_._6_._peg_._2522, 1114972_._6_._peg_._1098, 1114972_._6_._peg_._2640, 1114972_._6_._peg_._1099, 1114972_._6_._peg_._1252, 1114972_._6_._peg_._2079, 1114972_._6_._peg_._945, 1114972_._6_._peg_._632, 1114972_._6_._peg_._633, 1114972_._6_._peg_._946, 1114972_._6_._peg_._923, 1114972_._6_._peg_._1890, 1114972_._6_._peg_._2547, 1114972_._6_._peg_._1891, 1114972_._6_._peg_._2546, 1114972_._6_._peg_._1282, 1114972_._6_._peg_._2286, 1114972_._6_._peg_._180, 1114972_._6_._peg_._1895, 1114972_._6_._peg_._212, 1114972_._6_._peg_._2273, 1114972_._6_._peg_._2351, 1114972_._6_._peg_._2352, 1114972_._6_._peg_._2000, 1114972_._6_._peg_._1996, 1114972_._6_._peg_._1997, 1114972_._6_._peg_._1998, 1114972_._6_._peg_._1999, 1114972_._6_._peg_._2644, 1114972_._6_._peg_._2645, 1114972_._6_._peg_._2646, 1114972_._6_._peg_._2016, 1114972_._6_._peg_._2181, 1114972_._6_._peg_._2542, 1114972_._6_._peg_._1025, 1114972_._6_._peg_._1723, 1114972_._6_._peg_._1737, 1114972_._6_._peg_._983, 1114972_._6_._peg_._1399, 1114972_._6_._peg_._2194, 1114972_._6_._peg_._2808, 1114972_._6_._peg_._423, 1114972_._6_._peg_._966, 1114972_._6_._peg_._420, 1114972_._6_._peg_._1877, 1114972_._6_._peg_._1349, 1114972_._6_._peg_._638, 1114972_._6_._peg_._1379